# Metabolic pathways - Oryza brachyantha (malo sina) (part 9 of 13)
KEGG pathway obr01100
Organism: Oryza brachyantha (malo sina) (Eukaryotes > Plants > Monocots > Grass family)
Derived from the reference map by orthology, which does not show that the pathway is active here.

## Further reactions
* 3-Fumarylpyruvate <=> Fumarate + Pyruvate. 3-Fumarylpyruvate + H2O <=> Fumarate + Pyruvate (R01085, EC 3.7.1.5). Catalysed by acylpyruvate hydrolase: 102717889.
* L-Phenylalanine <=> Phenethylamine. L-Phenylalanine <=> Phenethylamine + CO2 (R00699, EC 4.1.1.28). Catalysed by aromatic-L-amino-acid/L-tryptophan decarboxylase: 102709875, 102711454, 102711724, 102717726.
* L-Tyrosine + 3,4-Dihydroxy-L-phenylalanine <=> Dopaquinone. 3,4-Dihydroxy-L-phenylalanine + L-Tyrosine + Oxygen <=> Dopaquinone + 3,4-Dihydroxy-L-phenylalanine + H2O (R02078, EC 1.10.3.1). Catalysed by polyphenol oxidase: 102705861, 102712958, 102720877.
* 3-(4-Hydroxyphenyl)pyruvate <=> 2-Hydroxy-3-(4-hydroxyphenyl)propenoate (R03342, EC 5.3.2.1). Catalysed by phenylpyruvate tautomerase: 102704815, 102717469, 102720003.
* Mandelonitrile <=> Hydrogen cyanide. Mandelonitrile <=> Hydrogen cyanide + Benzaldehyde (R01767, EC 4.1.2.10). Catalysed by (R)-mandelonitrile lyase: 102719124.
* Mandelonitrile <=> Prunasin. Prunasin + H2O <=> Mandelonitrile + D-Glucose (R02558, EC 3.2.1.21). Catalysed by beta-glucosidase: 102703023, 102703120, 102703683, 102703967, 102705942, 102706225, 102706291, 102709391, 102709511, 102711561, 102713188, 102713742, 102715791, 102715949, 102719355, 102720180, 102720460, 102720512, 102720788, 102721069; beta-glucosidase: 102708804, 102713860, 102715288, 102715564, 102718632, 102721514; beta-glucosidase: 102703947, 102705064, 102708240, 102708519, 102708703, 102712397, 102715255, 102717079.
* Prunasin <=> Amygdalin. Prunasin + D-Glucose <=> Amygdalin + H2O (R02985, EC 3.2.1.21). Catalysed by beta-glucosidase: 102703023, 102703120, 102703683, 102703967, 102705942, 102706225, 102706291, 102709391, 102709511, 102711561, 102713188, 102713742, 102715791, 102715949, 102719355, 102720180, 102720460, 102720512, 102720788, 102721069; beta-glucosidase: 102708804, 102713860, 102715288, 102715564, 102718632, 102721514; beta-glucosidase: 102703947, 102705064, 102708240, 102708519, 102708703, 102712397, 102715255, 102717079.
* Caffeate <=> Caffeoyl-CoA. ATP + Caffeate + CoA <=> AMP + Diphosphate + Caffeoyl-CoA (R01943, EC 6.2.1.12). Catalysed by 4-coumarate--CoA ligase: 102700731, 102702350, 102704165, 102706994, 102709430, 102709878, 102712977, 102713931, 102720574, 102720849, 102721287, 107304069, 107304070.
* Caffeoyl-CoA <=> Eriodictyol chalcone. Caffeoyl-CoA + 3 Malonyl-CoA <=> Eriodictyol chalcone + 4 CoA + 3 CO2 (R07988, EC 2.3.1.74). Catalysed by chalcone synthase: 102700750, 102701691.
* Eriodictyol <=> Taxifolin. Eriodictyol + 2-Oxoglutarate + Oxygen <=> Taxifolin + Succinate + CO2 (R03640, EC 1.14.11.9). Catalysed by naringenin 3-dioxygenase: 102719670.
* Taxifolin <=> Quercetin. Taxifolin + 2-Oxoglutarate + Oxygen <=> Quercetin + Succinate + CO2 + H2O (R02160, EC 1.14.20.6). Catalysed by flavonol synthase: 102712047.
* Isoquercitrin <=> Rutin. Isoquercitrin + UDP-L-rhamnose <=> Rutin + UDP (R04900, EC 2.4.1.159). Catalysed by flavonol-3-O-glucoside L-rhamnosyltransferase: 102707242.
* Quercetin <=> Isoquercitrin. Isoquercitrin + H2O <=> Quercetin + beta-D-Glucose (R13065, EC 3.2.1.21). Catalysed by beta-glucosidase: 102708804, 102713860, 102715288, 102715564, 102718632, 102721514; beta-glucosidase: 102703947, 102705064, 102708240, 102708519, 102708703, 102712397, 102715255, 102717079.
* Taxifolin <=> Dihydrokaempferol. Dihydrokaempferol + [Reduced NADPH---hemoprotein reductase] + Oxygen <=> Taxifolin + [Oxidized NADPH---hemoprotein reductase] + H2O (R03124, EC 1.14.14.82). Catalysed by flavonoid 3'-monooxygenase: 102704205, 102716721.
* Dihydrokaempferol <=> cis-3,4-Leucopelargonidin. cis-3,4-Leucopelargonidin + 2-Oxoglutarate + Oxygen <=> Dihydrokaempferol + Succinate + CO2 + H2O (R06540, EC 1.14.20.4). Catalysed by anthocyanidin synthase: 102706901, 121053936.
* Caffeate <=> Ferulate. S-Adenosyl-L-methionine + Caffeate <=> S-Adenosyl-L-homocysteine + Ferulate (R03366, EC 2.1.1.68). Catalysed by caffeic acid 3-O-methyltransferase / acetylserotonin O-methyltransferase / flavone 3'-O-methyltransferase: 102717362.
* Ferulate <=> Feruloyl-CoA. ATP + Ferulate + CoA <=> AMP + Diphosphate + Feruloyl-CoA (R02194, EC 6.2.1.12). Catalysed by 4-coumarate--CoA ligase: 102700731, 102702350, 102704165, 102706994, 102709430, 102709878, 102712977, 102713931, 102720574, 102720849, 102721287, 107304069, 107304070.
* 5-Hydroxyferuloyl-CoA <=> 5-Hydroxyconiferaldehyde. 5-Hydroxyferuloyl-CoA + NADPH + H+ <=> 5-Hydroxyconiferaldehyde + CoA + NADP+ (R06569, EC 1.2.1.44). Catalysed by cinnamoyl-CoA reductase: 102710456, 102711504, 102711778, 102712056, 102714947, 102715891, 102716196, 102716621, 102721008, 102722421.
* 5-Hydroxyferuloyl-CoA <=> Sinapoyl-CoA. 5-Hydroxyferuloyl-CoA + S-Adenosyl-L-methionine <=> Sinapoyl-CoA + S-Adenosyl-L-homocysteine (R06578, EC 2.1.1.104). Catalysed by caffeoyl-CoA O-methyltransferase: 102704446, 102714018.
* Sinapoyl-CoA <=> Sinapoyl aldehyde. Sinapoyl aldehyde + CoA + NADP+ <=> Sinapoyl-CoA + NADPH + H+ (R02220, EC 1.2.1.44). Catalysed by cinnamoyl-CoA reductase: 102710456, 102711504, 102711778, 102712056, 102714947, 102715891, 102716196, 102716621, 102721008, 102722421.
* Ferulate <=> 5-Hydroxyferulic acid. Ferulate + NADPH + H+ + Oxygen <=> 5-Hydroxyferulic acid + NADP+ + H2O (R07440, EC 1.14.13.-). Catalysed by ferulate-5-hydroxylase: 102700372, 102708502.
* 5-Hydroxyferulic acid <=> Sinapate. S-Adenosyl-L-methionine + 5-Hydroxyferulic acid <=> S-Adenosyl-L-homocysteine + Sinapate (R02379, EC 2.1.1.68). Catalysed by caffeic acid 3-O-methyltransferase / acetylserotonin O-methyltransferase / flavone 3'-O-methyltransferase: 102717362.
* Sinapate <=> Sinapoyl-CoA. ATP + Sinapate + CoA <=> AMP + Diphosphate + Sinapoyl-CoA (R02221, EC 6.2.1.12). Catalysed by 4-coumarate--CoA ligase: 102700731, 102702350, 102704165, 102706994, 102709430, 102709878, 102712977, 102713931, 102720574, 102720849, 102721287, 107304069, 107304070.
* 5-Hydroxyferulic acid <=> 5-Hydroxyferuloyl-CoA. 5-Hydroxyferulic acid + CoA + ATP <=> 5-Hydroxyferuloyl-CoA + AMP + Diphosphate (R06583, EC 6.2.1.12). Catalysed by 4-coumarate--CoA ligase: 102700731, 102702350, 102704165, 102706994, 102709430, 102709878, 102712977, 102713931, 102720574, 102720849, 102721287, 107304069, 107304070.
* 4-Coumaryl alcohol <=> p-Hydroxyphenyl lignin (R04007, EC 1.11.1.7). Catalysed by peroxidase: 102699481, 102699759, 102700036, 102700153, 102700317, 102700439, 102700631, 102700719, 102700925, 102701084, 102701223, 102701243, 102701305, 102701485, 102701748, 102702394, 102702716, 102702771, 102702797, 102702835, 102702998, 102705081, 102705434, 102705721, 102705928, 102706027, 102706210, 102706430, 102706629, 102706767, 102706839, 102706978, 102706987, 102707116, 102707254, 102707359, 102707580, 102707783, 102707960, 102708069, 102708242, 102708279, 102708341, 102708353, 102708376, 102708521, 102708558, 102708699, 102708707, 102708798, 102710705, 102711010, 102711118, 102711168, 102711447, 102711487, 102711716, 102711994, 102712275, 102712470, 102712553, 102712710, 102712802, 102712830, 102713189, 102713339, 102713342, 102713586, 102713615, 102713890, 102714023, 102714056, 102714060, 102714195, 102714301, 102714332, 102714444, 102714537, 102714568, 102715082, 102715295, 102715354, 102715917, 102716501, 102716801, 102716812, 102716849, 102716864, 102716949, 102717097, 102717137, 102717266, 102717395, 102717413, 102718052, 102718089, 102718331, 102718644, 102719243, 102719277, 102719563, 102719709, 102719831, 102719991, 102720289, 102720394, 102720438, 102720557, 102720656, 102720670, 102720998, 102721182, 102721286, 102721761, 102722590, 102722673, 102722796, 102723031, 107303826, 107304581, 121053496, 121054469; peroxiredoxin 6: 102705359, 102705644.
* 5-O-Caffeoylshikimic acid <=> Caffeate. 5-O-Caffeoylshikimic acid + H2O <=> Caffeate + Shikimate (R10701, EC 3.1.1.-). Catalysed by caffeoylshikimate esterase: 102700579, 102700621, 102715174, 102715366, 102715639, 102718404, 102722148, 107305540.
* Coniferyl alcohol <=> Guaiacyl lignin (R02596, EC 1.11.1.7). Catalysed by peroxidase: 102699481, 102699759, 102700036, 102700153, 102700317, 102700439, 102700631, 102700719, 102700925, 102701084, 102701223, 102701243, 102701305, 102701485, 102701748, 102702394, 102702716, 102702771, 102702797, 102702835, 102702998, 102705081, 102705434, 102705721, 102705928, 102706027, 102706210, 102706430, 102706629, 102706767, 102706839, 102706978, 102706987, 102707116, 102707254, 102707359, 102707580, 102707783, 102707960, 102708069, 102708242, 102708279, 102708341, 102708353, 102708376, 102708521, 102708558, 102708699, 102708707, 102708798, 102710705, 102711010, 102711118, 102711168, 102711447, 102711487, 102711716, 102711994, 102712275, 102712470, 102712553, 102712710, 102712802, 102712830, 102713189, 102713339, 102713342, 102713586, 102713615, 102713890, 102714023, 102714056, 102714060, 102714195, 102714301, 102714332, 102714444, 102714537, 102714568, 102715082, 102715295, 102715354, 102715917, 102716501, 102716801, 102716812, 102716849, 102716864, 102716949, 102717097, 102717137, 102717266, 102717395, 102717413, 102718052, 102718089, 102718331, 102718644, 102719243, 102719277, 102719563, 102719709, 102719831, 102719991, 102720289, 102720394, 102720438, 102720557, 102720656, 102720670, 102720998, 102721182, 102721286, 102721761, 102722590, 102722673, 102722796, 102723031, 107303826, 107304581, 121053496, 121054469; peroxiredoxin 6: 102705359, 102705644.
* Sinapyl alcohol <=> Syringyl lignin (R03919, EC 1.11.1.7). Catalysed by peroxidase: 102699481, 102699759, 102700036, 102700153, 102700317, 102700439, 102700631, 102700719, 102700925, 102701084, 102701223, 102701243, 102701305, 102701485, 102701748, 102702394, 102702716, 102702771, 102702797, 102702835, 102702998, 102705081, 102705434, 102705721, 102705928, 102706027, 102706210, 102706430, 102706629, 102706767, 102706839, 102706978, 102706987, 102707116, 102707254, 102707359, 102707580, 102707783, 102707960, 102708069, 102708242, 102708279, 102708341, 102708353, 102708376, 102708521, 102708558, 102708699, 102708707, 102708798, 102710705, 102711010, 102711118, 102711168, 102711447, 102711487, 102711716, 102711994, 102712275, 102712470, 102712553, 102712710, 102712802, 102712830, 102713189, 102713339, 102713342, 102713586, 102713615, 102713890, 102714023, 102714056, 102714060, 102714195, 102714301, 102714332, 102714444, 102714537, 102714568, 102715082, 102715295, 102715354, 102715917, 102716501, 102716801, 102716812, 102716849, 102716864, 102716949, 102717097, 102717137, 102717266, 102717395, 102717413, 102718052, 102718089, 102718331, 102718644, 102719243, 102719277, 102719563, 102719709, 102719831, 102719991, 102720289, 102720394, 102720438, 102720557, 102720656, 102720670, 102720998, 102721182, 102721286, 102721761, 102722590, 102722673, 102722796, 102723031, 107303826, 107304581, 121053496, 121054469; peroxiredoxin 6: 102705359, 102705644.
* 2,3-Bisphospho-D-glycerate <=> 2-Phospho-D-glycerate. 2,3-Bisphospho-D-glycerate + H2O <=> 2-Phospho-D-glycerate + Orthophosphate (R09532, EC 3.1.3.80). Catalysed by multiple inositol-polyphosphate phosphatase / 2,3-bisphosphoglycerate 3-phosphatase: 102712072.
* D-Fructose 6-phosphate <=> D-Fructose 1,6-bisphosphate. Diphosphate + D-Fructose 6-phosphate <=> Orthophosphate + D-Fructose 1,6-bisphosphate (R00764, EC 2.7.1.90). Catalysed by diphosphate-dependent phosphofructokinase: 102703600, 102703610, 102710277, 102717073, 102718580.
* D-Ribulose 5-phosphate <=> D-Ribulose. ATP + D-Ribulose <=> ADP + D-Ribulose 5-phosphate (R01526, EC 2.7.1.47). Catalysed by D-ribulokinase: 102701058; D-ribulokinase: 102700388.
* GTP <=> GMP. GTP + H2O <=> GMP + Diphosphate (R00426, EC 3.6.1.9). Catalysed by ectonucleotide pyrophosphatase/phosphodiesterase family member 1/3: 102700578.
* GMP <=> GDP. GDP + H2O <=> GMP + Orthophosphate (R00328, EC 3.6.1.5). Catalysed by apyrase: 102716237, 102718637; apyrase: 102699633, 102708017, 102710425, 102711794.
* GDP <=> GTP. GTP + H2O <=> GDP + Orthophosphate (R00335, EC 3.6.1.5). Catalysed by apyrase: 102716237, 102718637; apyrase: 102699633, 102708017, 102710425, 102711794.
* GTP <=> Guanosine 3'-diphosphate 5'-triphosphate. ATP + GTP <=> AMP + Guanosine 3'-diphosphate 5'-triphosphate (R00429, EC 2.7.6.5). Catalysed by GTP pyrophosphokinase: 102701413, 102701971, 102702376, 102702684, 102706117, 102714762, 102718165.
* GDP <=> GTP. GTP + Pyruvate <=> GDP + Phosphoenolpyruvate (R00430, EC 2.7.1.40). Catalysed by pyruvate kinase: 102699263, 102702885, 102702985, 102705575, 102705929, 102708124, 102708766, 102709826, 102711194, 102714087, 102719105.
* GTP <=> 3',5'-Cyclic GMP. GTP <=> 3',5'-Cyclic GMP + Diphosphate (R00434, EC 4.6.1.2). Catalysed by phytosulfokine receptor 1: 102712352, 102720115.
* Guanine <=> GMP. GMP + Diphosphate <=> Guanine + 5-Phospho-alpha-D-ribose 1-diphosphate (R01229, EC 2.4.2.8). Catalysed by hypoxanthine phosphoribosyltransferase: 102711807.
* Guanosine <=> Xanthosine. Guanosine + H2O <=> Xanthosine + Ammonia (R02145, EC 3.5.4.15). Catalysed by guanosine deaminase: 102701711, 102715871.
* Xanthine <=> Xanthosine 5'-phosphate. Xanthosine 5'-phosphate + Diphosphate <=> Xanthine + 5-Phospho-alpha-D-ribose 1-diphosphate (R02142, EC 2.4.2.8). Catalysed by hypoxanthine phosphoribosyltransferase: 102711807.
* Xanthosine 5'-phosphate <=> Xanthosine. Xanthosine 5'-phosphate + H2O <=> Xanthosine + Orthophosphate (R02719, EC 3.1.3.5). Catalysed by 5'/3'-nucleotidase: 102713705, 102721291.
* 1,7-Dimethylxanthine <=> 1,7-Dimethyluric acid. 1,7-Dimethylxanthine + Oxygen + H2O <=> 1,7-Dimethyluric acid + Hydrogen peroxide (R07977, EC 1.17.3.2). Catalysed by xanthine dehydrogenase/oxidase: 102707013.
* dGTP <=> dGMP. dGTP + H2O <=> dGMP + Diphosphate (R01855, EC 3.6.1.-). Catalysed by XTP/dITP diphosphohydrolase: 102712114.
* Deoxyguanosine <=> dGMP. dGMP + H2O <=> Deoxyguanosine + Orthophosphate (R01968, EC 3.1.3.5, 3.1.3.89). Catalysed by 5'/3'-nucleotidase: 102713705, 102721291; 5'-deoxynucleotidase: 102699833, 102710845.
* Dihydrofolate <=> Folate. Dihydrofolate + NAD+ <=> Folate + NADH + H+ (R02235, EC 1.5.1.3). Catalysed by dihydrofolate reductase / thymidylate synthase: 102699594, 102706896.
* Folate <=> Tetrahydrofolate. Tetrahydrofolate + 2 NAD+ <=> Folate + 2 NADH + 2 H+ (R00937, EC 1.5.1.3). Catalysed by dihydrofolate reductase / thymidylate synthase: 102699594, 102706896.
* Tetrahydrofolate <=> 10-Formyltetrahydrofolate. 10-Formyltetrahydrofolate + H2O <=> Formate + Tetrahydrofolate (R00944, EC 3.5.1.10). Catalysed by formyltetrahydrofolate deformylase: 102704407.
* Folinic acid <=> 5,10-Methenyltetrahydrofolate. ATP + Folinic acid + H+ <=> ADP + Orthophosphate + 5,10-Methenyltetrahydrofolate (R02301, EC 6.3.3.2). Catalysed by 5-formyltetrahydrofolate cyclo-ligase: 102707048, 102712954.
* Tetrahydrofolate <=> 10-Formyltetrahydrofolate. L-Methionyl-tRNA + 10-Formyltetrahydrofolate <=> Tetrahydrofolate + N-Formylmethionyl-tRNA (R03940, EC 2.1.2.9). Catalysed by methionyl-tRNA formyltransferase: 102719247.
* Tetrahydrofolate <=> 5,10-Methenyltetrahydrofolate. 5'-Phosphoribosylglycinamide + 5,10-Methenyltetrahydrofolate + H2O <=> 5'-Phosphoribosyl-N-formylglycinamide + Tetrahydrofolate (R04326, EC 2.1.2.2). Catalysed by phosphoribosylglycinamide formyltransferase: 102704635.
* Folate <=> Tetrahydrofolate. Tetrahydrofolate + 2 NADP+ <=> Folate + 2 NADPH + 2 H+ (R00940, EC 1.5.1.3). Catalysed by dihydrofolate reductase / thymidylate synthase: 102699594, 102706896.
* Dihydrofolate <=> Folate. Dihydrofolate + NADP+ <=> Folate + NADPH + H+ (R02236, EC 1.5.1.3). Catalysed by dihydrofolate reductase / thymidylate synthase: 102699594, 102706896.
* Methanethiol <=> Hydrogen sulfide. Methanethiol + Oxygen + H2O <=> Hydrogen sulfide + Formaldehyde + Hydrogen peroxide (R01851, EC 1.8.3.4). Catalysed by methanethiol oxidase: 102701675.
* Thiosulfate <=> Sulfite. Thiosulfate + Cyanide ion <=> Sulfite + Thiocyanate (R01931, EC 2.8.1.1). Catalysed by thiosulfate/3-mercaptopyruvate sulfurtransferase: 102718974, 102722459.
* Sulfate <=> Adenylyl sulfate. ADP + Sulfate <=> Orthophosphate + Adenylyl sulfate (R00530, EC 2.7.7.5). Catalysed by sulfate adenylyltransferase (ADP) / adenylylsulfatase: 102702185.
* ADP <=> AMP. ADP + H2O <=> AMP + Orthophosphate (R00122, EC 3.6.1.5). Catalysed by apyrase: 102716237, 102718637; apyrase: 102699633, 102708017, 102710425, 102711794.
* AMP <=> Adenosine. ATP + Adenosine <=> ADP + AMP (R00185, EC 2.7.1.20). Catalysed by adenosine kinase: 102708888, 102717128.
* AMP <=> Adenine. AMP + Diphosphate <=> Adenine + 5-Phospho-alpha-D-ribose 1-diphosphate (R00190, EC 2.4.2.7). Catalysed by adenine phosphoribosyltransferase: 102699275, 102708031, 102710419, 102721157.
* ATP <=> AMP. ATP + H2O <=> AMP + Diphosphate (R00087, EC 3.6.1.9). Catalysed by ectonucleotide pyrophosphatase/phosphodiesterase family member 1/3: 102700578.
* dATP <=> dADP. dATP + Pyruvate <=> dADP + Phosphoenolpyruvate (R01138, EC 2.7.1.40). Catalysed by pyruvate kinase: 102699263, 102702885, 102702985, 102705575, 102705929, 102708124, 102708766, 102709826, 102711194, 102714087, 102719105.
* dADP <=> dAMP. ATP + dAMP <=> ADP + dADP (R01547, EC 2.7.4.3). Catalysed by adenylate kinase: 102705700, 102708843, 102711176, 102711252, 102712558, 102716467, 102722416; adenylate kinase: 102718139.
* dAMP <=> Deoxyadenosine. dAMP + H2O <=> Deoxyadenosine + Orthophosphate (R02088, EC 3.1.3.5, 3.1.3.89). Catalysed by 5'/3'-nucleotidase: 102713705, 102721291; 5'-deoxynucleotidase: 102699833, 102710845.
* Sulfate <=> Adenylyl sulfate. Adenylyl sulfate + H2O <=> AMP + Sulfate (R00531, EC 3.6.2.1). Catalysed by sulfate adenylyltransferase (ADP) / adenylylsulfatase: 102702185.
* Sulfite <=> Sulfate. Sulfite + Oxygen + H2O <=> Sulfate + Hydrogen peroxide (R00533, EC 1.8.3.1). Catalysed by sulfite oxidase: 102714033, 102715719.
* S-Sulfanylglutathione <=> Sulfite. S-Sulfanylglutathione + Oxygen + H2O <=> Glutathione + Sulfite (R08678, EC 1.13.11.18). Catalysed by sulfur dioxygenase: 102722159.
* L-Methionine <=> Methanethiol. L-Methionine + H2O <=> Methanethiol + Ammonia + 2-Oxobutanoate (R00654, EC 4.4.1.11). Catalysed by methionine-gamma-lyase: 102715888.
* L-Methionine <=> 4-Methylthio-2-oxobutanoic acid. L-Methionine + Indolepyruvate <=> 4-Methylthio-2-oxobutanoic acid + L-Tryptophan (R12055, EC 2.6.1.-). Catalysed by aromatic aminotransferase: 102713125.
* Phytyl diphosphate <=> Geranylgeranyl diphosphate. Geranylgeranyl diphosphate + 3 H+ + 3 NADPH <=> Phytyl diphosphate + 3 NADP+ (R02063, EC 1.3.1.83). Catalysed by geranylgeranyl diphosphate/geranylgeranyl-bacteriochlorophyllide a reductase: 102704037, 121055138.
* 1-(5'-Phosphoribosyl)-5-amino-4-imidazolecarboxamide <=> 5-Amino-4-imidazolecarboxyamide. 1-(5'-Phosphoribosyl)-5-amino-4-imidazolecarboxamide + Diphosphate <=> 5-Amino-4-imidazolecarboxyamide + 5-Phospho-alpha-D-ribose 1-diphosphate (R04378, EC 2.4.2.7). Catalysed by adenine phosphoribosyltransferase: 102699275, 102708031, 102710419, 102721157.
* IMP <=> Hypoxanthine. IMP + Diphosphate <=> Hypoxanthine + 5-Phospho-alpha-D-ribose 1-diphosphate (R01132, EC 2.4.2.8). Catalysed by hypoxanthine phosphoribosyltransferase: 102711807.
* Dimethylallyl diphosphate <=> tRNA containing 6-isopentenyladenosine. Dimethylallyl diphosphate + tRNA adenine <=> Diphosphate + tRNA containing 6-isopentenyladenosine (R01122, EC 2.5.1.75). Catalysed by tRNA dimethylallyltransferase: 102706573.
* Dimethylallyl diphosphate <=> Isopentenyladenosine-5'-triphosphate. Dimethylallyl diphosphate + ATP <=> Isopentenyladenosine-5'-triphosphate + Diphosphate (R08051, EC 2.5.1.112). Catalysed by adenylate dimethylallyltransferase (cytokinin synthase): 102700816, 102704691, 102721739, 102722293, 107303714, 121053981.
* Isopentenyladenosine-5'-triphosphate <=> trans-Zeatin riboside triphosphate. Isopentenyladenosine-5'-triphosphate + [Reduced NADPH---hemoprotein reductase] + Oxygen <=> trans-Zeatin riboside triphosphate + [Oxidized NADPH---hemoprotein reductase] + H2O (R08053). Catalysed by cytokinin trans-hydroxylase: 102701934, 102721306.
* 3-Methyl-2-oxobutanoic acid <=> [Dihydrolipoyllysine-residue (2-methylpropanoyl)transferase] S-(2-methylpropanoyl)dihydrolipoyllysine. 3-Methyl-2-oxobutanoic acid + Enzyme N6-(lipoyl)lysine <=> [Dihydrolipoyllysine-residue (2-methylpropanoyl)transferase] S-(2-methylpropanoyl)dihydrolipoyllysine + CO2 (R01701, EC 1.2.4.4). Catalysed by 2-oxoisovalerate dehydrogenase E1 component subunit alpha: 102700387; 2-oxoisovalerate dehydrogenase E1 component subunit beta: 102722510.
* 2-Oxobutanoate <=> 2-(alpha-Hydroxypropyl)thiamine diphosphate. 2-Oxobutanoate + Thiamin diphosphate <=> 2-(alpha-Hydroxypropyl)thiamine diphosphate + CO2 (R10996, EC 1.2.4.4). Catalysed by 2-oxoisovalerate dehydrogenase E1 component subunit alpha: 102700387; 2-oxoisovalerate dehydrogenase E1 component subunit beta: 102722510.
* 2-(alpha-Hydroxypropyl)thiamine diphosphate <=> Enzyme N6-(S-propyldihydrolipoyl)lysine. 2-(alpha-Hydroxypropyl)thiamine diphosphate + Enzyme N6-(lipoyl)lysine <=> Enzyme N6-(S-propyldihydrolipoyl)lysine + Thiamin diphosphate (R10997, EC 1.2.4.4). Catalysed by 2-oxoisovalerate dehydrogenase E1 component subunit alpha: 102700387; 2-oxoisovalerate dehydrogenase E1 component subunit beta: 102722510.
* (S)-3-Methyl-2-oxopentanoic acid <=> [Dihydrolipoyllysine-residue (2-methylpropanoyl)transferase] S-(2-methylbutanoyl)dihydrolipoyllysine. (S)-3-Methyl-2-oxopentanoic acid + Enzyme N6-(lipoyl)lysine <=> [Dihydrolipoyllysine-residue (2-methylpropanoyl)transferase] S-(2-methylbutanoyl)dihydrolipoyllysine + CO2 (R04225, EC 1.2.4.4). Catalysed by 2-oxoisovalerate dehydrogenase E1 component subunit alpha: 102700387; 2-oxoisovalerate dehydrogenase E1 component subunit beta: 102722510.
* (S)-2-Methylbutanoyl-CoA <=> [Dihydrolipoyllysine-residue (2-methylpropanoyl)transferase] S-(2-methylbutanoyl)dihydrolipoyllysine. (S)-2-Methylbutanoyl-CoA + Enzyme N6-(dihydrolipoyl)lysine <=> CoA + [Dihydrolipoyllysine-residue (2-methylpropanoyl)transferase] S-(2-methylbutanoyl)dihydrolipoyllysine (R03174, EC 2.3.1.168). Catalysed by 2-oxoisovalerate dehydrogenase E2 component (dihydrolipoyl transacylase): 102699738.
* alpha-D-Glucose <=> D-Fructose (R00878, EC 5.3.1.5). Catalysed by xylose isomerase: 102702580.
* D-Fructose <=> D-Fructose 6-phosphate. ATP + D-Fructose <=> ADP + D-Fructose 6-phosphate (R00760, EC 2.7.1.1, 2.7.1.4). Catalysed by hexokinase: 102703260, 102703706, 102707738, 102708539, 102711067, 102713210, 102714644, 102719589, 102720391, 102722808; fructokinase: 102708725, 102716651, 102717270.
* D-Fructose 1-phosphate <=> Glycerone phosphate. D-Fructose 1-phosphate <=> Glycerone phosphate + D-Glyceraldehyde (R02568, EC 4.1.2.13). Catalysed by fructose-bisphosphate aldolase, class I: 102701380, 102706417, 102715352, 102717904, 102721788, 102721837, 102722882.
* alpha-D-Glucose <=> beta-D-Glucose (R01602, EC 5.1.3.3). Catalysed by aldose 1-epimerase: 102711675, 102712524, 102717894, 102719852, 102720591, 102722332.
* beta-D-Glucose <=> beta-D-Glucose 6-phosphate. ATP + beta-D-Glucose <=> ADP + beta-D-Glucose 6-phosphate (R01600, EC 2.7.1.1). Catalysed by hexokinase: 102703260, 102703706, 102707738, 102708539, 102711067, 102713210, 102714644, 102719589, 102720391, 102722808.
* CTP <=> CMP. CTP + H2O <=> CMP + Diphosphate (R00515, EC 3.6.1.9). Catalysed by ectonucleotide pyrophosphatase/phosphodiesterase family member 1/3: 102700578.
* CMP <=> Cytidine. CMP + H2O <=> Cytidine + Orthophosphate (R00511, EC 3.1.3.5, 3.1.3.91). Catalysed by 5'/3'-nucleotidase: 102713705, 102721291; 7-methylguanosine nucleotidase: 102719847.
* Cytidine <=> Uridine. Cytidine + H2O <=> Uridine + Ammonia (R01878, EC 3.5.4.5). Catalysed by cytidine deaminase: 102714799.
* Uridine <=> Uracil. Uridine + H2O <=> Uracil + D-Ribose (R01080, EC 3.2.2.3). Catalysed by uridine nucleosidase: 102706681, 102720262, 102722758.
* Malonate <=> Malonyl-CoA. ATP + Malonate + CoA <=> AMP + Diphosphate + Malonyl-CoA (R12300, EC 6.2.1.76, 6.2.1.-). Catalysed by malonyl-CoA/methylmalonyl-CoA synthetase: 102703440.
* Uracil <=> Pseudouridine 5'-phosphate. Uracil + D-Ribose 5-phosphate <=> Pseudouridine 5'-phosphate + H2O (R01055, EC 4.2.1.70). Catalysed by pseudouridylate synthase: 102712749.
* CMP <=> Cytidine. ATP + Cytidine <=> ADP + CMP (R00513, EC 2.7.1.48). Catalysed by uridine kinase: 102709867, 102714055, 102714153, 102721048, 102723079.
* CMP <=> Cytidine. UTP + Cytidine <=> UDP + CMP (R00516). Catalysed by uridine kinase: 102709867, 102714055, 102714153, 102721048, 102723079.
* CMP <=> Cytidine. GTP + Cytidine <=> GDP + CMP (R00517, EC 2.7.1.48). Catalysed by uridine kinase: 102709867, 102714055, 102714153, 102721048, 102723079.
* CMP <=> Cytidine. dATP + Cytidine <=> dADP + CMP (R01548). Catalysed by uridine kinase: 102709867, 102714055, 102714153, 102721048, 102723079.
* CMP <=> Cytidine. dGTP + Cytidine <=> dGDP + CMP (R02091). Catalysed by uridine kinase: 102709867, 102714055, 102714153, 102721048, 102723079.
* CMP <=> Cytidine. dCTP + Cytidine <=> dCDP + CMP (R02371). Catalysed by uridine kinase: 102709867, 102714055, 102714153, 102721048, 102723079.
* CMP <=> Cytidine. dUTP + Cytidine <=> dUDP + CMP (R02372). Catalysed by uridine kinase: 102709867, 102714055, 102714153, 102721048, 102723079.
* CTP <=> CDP. CTP + H2O <=> CDP + Orthophosphate (R00569, EC 3.6.1.5). Catalysed by apyrase: 102716237, 102718637; apyrase: 102699633, 102708017, 102710425, 102711794.
* CDP <=> CMP. ATP + CMP <=> ADP + CDP (R00512, EC 2.7.4.14). Catalysed by UMP-CMP kinase: 102700903, 102709434, 102716775, 102718754.
* CDP <=> CMP. CDP + H2O <=> CMP + Orthophosphate (R00514, EC 3.6.1.5). Catalysed by apyrase: 102716237, 102718637; apyrase: 102699633, 102708017, 102710425, 102711794.
* dCTP <=> dCMP. dCTP + H2O <=> dCMP + Diphosphate (R01668, EC 3.6.1.12). Catalysed by dCTP diphosphatase: 102706375, 102721832.
* UTP <=> UDP. UTP + H2O <=> UDP + Orthophosphate (R00159, EC 3.6.1.5). Catalysed by apyrase: 102716237, 102718637; apyrase: 102699633, 102708017, 102710425, 102711794.
* dUDP <=> dUMP. ATP + dUMP <=> ADP + dUDP (R02098, EC 2.7.4.9). Catalysed by dTMP kinase: 102708264.
* dUMP <=> dCMP. dCMP + H2O <=> dUMP + Ammonia (R01663, EC 3.5.4.12). Catalysed by dCMP deaminase: 102708661.
* Cadaverine <=> 5-Aminopentanal. Cadaverine + H2O + Oxygen <=> 5-Aminopentanal + Ammonia + Hydrogen peroxide (R06740, EC 1.4.3.21). Catalysed by primary-amine oxidase: 102700920, 102702003, 102710603, 102722483.
* (S)-2,3,4,5-Tetrahydropyridine-2-carboxylate <=> L-Pipecolate. L-Pipecolate + Oxygen <=> (S)-2,3,4,5-Tetrahydropyridine-2-carboxylate + Hydrogen peroxide (R02204, EC 1.5.3.7). Catalysed by sarcosine oxidase / L-pipecolate oxidase: 102701130, 102711292, 121056006.
* L-Serine <=> D-Serine (R00589, EC 5.1.1.18). Catalysed by serine racemase: 102716863.
* L-Serine <=> 5,10-Methylenetetrahydromethanopterin. L-Serine + 5,6,7,8-Tetrahydromethanopterin <=> 5,10-Methylenetetrahydromethanopterin + Glycine + H2O (R09099, EC 2.1.2.1). Catalysed by glycine hydroxymethyltransferase: 102701269, 102705780, 102706057, 102708325, 102710738.
* Chitin <=> N-Acetyl-D-glucosamine. Chitin + H2O <=> N-Acetyl-D-glucosamine + Chitin (R01206, EC 3.2.1.14). Catalysed by chitinase: 102699445, 102699884, 102700000, 102700007, 102700280, 102700287, 102700567, 102700841, 102702897, 102703170, 102703190, 102707042, 102709096, 102711746, 102712993, 102713272, 102713895, 102715775, 102716542, 102718229, 102719531, 102722914, 121054273; basic endochitinase B: 102699795, 102708623, 102708900, 102709180, 102720913.
* Chitin <=> Chitobiose. Chitin + H2O <=> Chitobiose + Chitin (R02334, EC 3.2.1.14). Catalysed by chitinase: 102699445, 102699884, 102700000, 102700007, 102700280, 102700287, 102700567, 102700841, 102702897, 102703170, 102703190, 102707042, 102709096, 102711746, 102712993, 102713272, 102713895, 102715775, 102716542, 102718229, 102719531, 102722914, 121054273; basic endochitinase B: 102699795, 102708623, 102708900, 102709180, 102720913.
* Chitobiose <=> N-Acetyl-D-glucosamine. Chitobiose + H2O <=> 2 N-Acetyl-D-glucosamine (R00022, EC 3.2.1.52). Catalysed by hexosaminidase: 102703737, 102705363, 102715307, 102718087.
* Uroporphyrinogen I <=> Coproporphyrinogen I. Uroporphyrinogen I <=> Coproporphyrinogen I + 4 CO2 (R04972, EC 4.1.1.37). Catalysed by uroporphyrinogen decarboxylase: 102703195, 102713954.
